Cardiolipin Biosynthesis CL(12:0/i-12:0/a-15:0/16:0) (SMP0267252)

Organism: Mus musculus
Category: Metabolite Pathway / Metabolic

Description
Cardiolipin (CL) is an important component of the inner mitochondrial membrane where it constitutes about 20% of the total lipid composition. It is essential for the optimal function of numerous enzymes that are involved in mitochondrial energy metabolism (Wikipedia). Cardiolipin biosynthesis occurs mainly in the mitochondria, but there also exists an alternative synthesis route for CDP-diacylglycerol that takes place in the endoplasmic reticulum. This second route may supplement this pathway. All membrane-localized enzymes are coloured dark green in the image. First, dihydroxyacetone phosphate (or glycerone phosphate) from glycolysis is used by the cytosolic enzyme glycerol-3-phosphate dehydrogenase [NAD(+)] to synthesize sn-glycerol 3-phosphate. Second, the mitochondrial outer membrane enzyme glycerol-3-phosphate acyltransferase esterifies an acyl-group to the sn-1 position of sn-glycerol 3-phosphate to form 1-acyl-sn-glycerol 3-phosphate (lysophosphatidic acid or LPA). Third, the enzyme 1-acyl-sn-glycerol-3-phosphate acyltransferase converts LPA into phosphatidic acid (PA or 1,2-diacyl-sn-glycerol 3-phosphate) by esterifying an acyl-group to the sn-2 position of the glycerol backbone. PA is then transferred to the inner mitochondrial membrane to continue cardiolipin synthesis. Fourth, magnesium-dependent phosphatidate cytidylyltransferase catalyzes the conversion of PA into CDP-diacylglycerol. Fifth, CDP-diacylglycerol--glycerol-3-phosphate 3-phosphatidyltransferase synthesizes phosphatidylglycerophosphate (PGP). Sixth, phosphatidylglycerophosphatase and protein-tyrosine phosphatase dephosphorylates PGP to form phosphatidylglycerol (PG). Last, cardiolipin synthase catalyzes the synthesis of cardiolipin by transferring a phosphatidyl group from a second CDP-diacylglycerol to PG. It requires a divalent metal cation cofactor.

References
PMID 3027100, PMID 3755721, PMID 3015943, PMID 1721057, PMID 16682971, PMID 16141072